# Cardiolipin Biosynthesis CL(a-13:0/a-17:0/i-21:0/i-19:0)[rac] (SMP0546268)

Organism: Bos taurus
Category: Metabolite Pathway / Metabolic
Propagated by homology from SMP0366541

## Summary
Cardiolipin (CL) is an important component of the inner mitochondrial membrane where it constitutes about 20% of the total lipid composition. It is essential for the optimal function of numerous enzymes that are involved in mitochondrial energy metabolism (Wikipedia). Cardiolipin biosynthesis occurs mainly in the mitochondria, but there also exists an alternative synthesis route for CDP-diacylglycerol that takes place in the endoplasmic reticulum. This second route may supplement this pathway. All membrane-localized enzymes are coloured dark green in the image. First, dihydroxyacetone phosphate (or glycerone phosphate) from glycolysis is used by the cytosolic enzyme glycerol-3-phosphate dehydrogenase [NAD(+)] to synthesize sn-glycerol 3-phosphate. Second, the mitochondrial outer membrane enzyme glycerol-3-phosphate acyltransferase esterifies an acyl-group to the sn-1 position of sn-glycerol 3-phosphate to form 1-acyl-sn-glycerol 3-phosphate (lysophosphatidic acid or LPA). Third, the enzyme 1-acyl-sn-glycerol-3-phosphate acyltransferase converts LPA into phosphatidic acid (PA or 1,2-diacyl-sn-glycerol 3-phosphate) by esterifying an acyl-group to the sn-2 position of the glycerol backbone. PA is then transferred to the inner mitochondrial membrane to continue cardiolipin synthesis. Fourth, magnesium-dependent phosphatidate cytidylyltransferase catalyzes the conversion of PA into CDP-diacylglycerol. Fifth, CDP-diacylglycerol--glycerol-3-phosphate 3-phosphatidyltransferase synthesizes phosphatidylglycerophosphate (PGP). Sixth, phosphatidylglycerophosphatase and protein-tyrosine phosphatase dephosphorylates PGP to form phosphatidylglycerol (PG). Last, cardiolipin synthase catalyzes the synthesis of cardiolipin by transferring a phosphatidyl group from a second CDP-diacylglycerol to PG. It requires a divalent metal cation cofactor.

## Reactions among these elements
1. Dihydroxyacetone phosphate + NADH => Glycerol 3-phosphate + NAD; enzyme: Glycerol-3-phosphate dehydrogenase [NAD(+)], cytoplasmic (GPD1)
2. Anteisotridecanoyl-CoA + Glycerol 3-phosphate => Coenzyme A + LysoPA(a-13:0/0:0); enzyme: Glycerol-3-phosphate acyltransferase
3. LysoPA(a-13:0/0:0) + Anteisoheptadecanoyl-CoA => PA(a-13:0/a-17:0) + Coenzyme A; enzyme: 1-Acyl-sn-glycerol-3-phosphate acyltransferase epsilon
4. Cytidine triphosphate + PA(a-13:0/a-17:0) => Pyrophosphate + CDP-DG(a-13:0/a-17:0); enzyme: Phosphatidate cytidylyltransferase 2
5. CDP-DG(a-13:0/a-17:0) + Glycerol 3-phosphate => PGP(a-13:0/a-17:0) + Cytidine monophosphate; enzyme: CDP-diacylglycerol--glycerol-3-phosphate 3-phosphatidyltransferase, mitochondrial

## Proteins
Glycerol-3-phosphate dehydrogenase [NAD(+)], cytoplasmic (GPD1, Q5EA88); Glycerol-3-phosphate dehydrogenase [NAD(+)], cytoplasmic (GPD1, Q2HJE6); Phosphatidate cytidylyltransferase 2 (CDS2, A0JNC1); CDP-diacylglycerol--glycerol-3-phosphate 3-phosphatidyltransferase, mitochondrial (PGS1, Q2KJ28); Glycerol-3-phosphate acyltransferase; 1-Acyl-sn-glycerol-3-phosphate acyltransferase epsilon; Phosphatidylglycerophosphatase and protein-tyrosine phosphatase 1; Cardiolipin synthase

## Genes in the diagram
GPAM, AGPAT4, PTPMT1, CRLS1

## Metabolites
Anteisoheptadecanoyl-CoA; Anteisotridecanoyl-CoA; CDP-DG(a-13:0/a-17:0); CDP-DG(i-21:0/i-19:0); Coenzyme A; Cytidine monophosphate; Cytidine triphosphate; Dihydroxyacetone phosphate; Glycerol 3-phosphate; Hydrogen Ion; LysoPA(a-13:0/0:0); NAD; NADH; PA(a-13:0/a-17:0); PG(16:0/16:0); PGP(a-13:0/a-17:0); Phosphate; Pyrophosphate; Water

## References
PMID 16305752, PMID 16276094, PMID 19393038